Mycolic acid biosynthesis - Rickettsia prowazekii BuV67-CWPP
KEGG pathway rpo00074
Organism: Rickettsia prowazekii BuV67-CWPP (Prokaryotes > Bacteria > Alphaproteobacteria > Rickettsia)
Genes are placed on KEGG's reference pathway by orthology. The organism may not use every step.
Class: Metabolism > Lipid metabolism

Mycolic acids are alpha-alkyl, beta-hydroxy long-chain fatty acids, which are essential components of the cell walls of mycobacteria and related bacteria such as Nocardia and Rhodococcus. The structures of mycolic acids are composed of a meromycolic chain and an alpha-branch. Functional groups and carbon chain lengths vary depending on the genus, species and strain levels of bacteria. Corynebacteria also synthesize mycolic acids, called corynomycolic acids, which are shorter and less modified than mycobacterial mycolic acids. In mycobacteria, the biosynthetic pathway starts with de novo synthesis and elongation of fatty acids by FAS I and FAS II, respectively. FAS II products undergo further elongation, desaturation and modification to produce meromycolic acids, while carboxylation of very-long-chain acyl-CoA further elongated by FAS I yields carboxyacyl-CoA (alpha-branch). Mycolic beta-ketoester formed by condensation of the activated meromycolic chain and the carboxylated acyl chain, upon reduction, leads to the mature mycolate, TMM (trehalose monomycolate). Mycolyltransferase (Ag85) then catalyzes the transfer of a mycolate from TMM to the cell wall arabinogalactan and to other TMMs to form mAGP and TDM (trehalose dimycolate), respectively.

## Reactions
  Malonyl-CoA + Acyl-carrier protein => Malonyl-[acyl-carrier protein]. Malonyl-CoA + Acyl-carrier protein <=> CoA + Malonyl-[acyl-carrier protein] (R01626, EC 2.3.1.39). Catalysed by [acyl-carrier-protein] S-malonyltransferase: MA1_03550.
  Apo-[acyl-carrier protein] => Acyl-carrier protein. CoA + Apo-[acyl-carrier protein] <=> Adenosine 3',5'-bisphosphate + Acyl-carrier protein (R01625, EC 2.7.8.7). Catalysed by holo-[acyl-carrier protein] synthase: acpS (MA1_02765).

## Other genes on the map
  acpP (MA1_03695): acyl carrier protein [K02078]
